One subsystem of AGORA2 Escherichia coli KTE63, a genome-scale metabolic model of Escherichia coli KTE63, version 2.01: 15 reactions and 25 genes.

1. galactose-6-phosphate isomerase, EC 5.3.1.26
   6-Phospho-D-galactose <=> D-Tagatose 6-phosphate  (cytosol)
   Genes: WP_000151731.1 or A1SY_RS19465

2. Galactitol-1-phosphate dehydrogenase, EC 1.1.1.251
   Galactitol 1-phosphate + NAD+ <=> H+ + NADH + D-Tagatose 6-phosphate  (cytosol)
   Genes: (A1SY_RS09140 or WP_000844230.1) or (A1SY_RS09140 or WP_000844230.1)

3. galactonate dehydratase, EC 4.2.1.6
   D-Galactonate => 2-Dehydro-3-deoxy-D-galactonate + H2O  (cytosol)
   Genes: A1SY_RS00910 or A1SY_RS00910

4. 2-dehydro-3-deoxygalactonokinase, EC 2.7.1.58
   2-Dehydro-3-deoxy-D-galactonate + ATP => 2-Dehydro-3-deoxy-D-galactonate 6-phosphate + ADP + H+  (cytosol)
   Genes: A1SY_RS00900 or A1SY_RS00150

5. 2-dehydro-3-deoxy-6-phosphogalactonate aldolase, EC 4.1.2.21
   2-Dehydro-3-deoxy-D-galactonate 6-phosphate <=> Glyceraldehyde 3-phosphate + Pyruvate  (cytosol)
   Genes: (A1SY_RS00155 or A1SY_RS00905) or A1SY_RS04105

6. Tagatose-bisphosphate aldolase, EC 4.1.2.40
   D-Tagatose 1,6-biphosphate <=> Dihydroxyacetone phosphate + Glyceraldehyde 3-phosphate  (cytosol)
   Genes: A1SY_RS03745

7. galactitol-1-phosphate:NAD+ oxidoreductase
   Galactitol 1-phosphate + NAD+ <=> L-Tagatose 6-phosphate + NADH  (cytosol)
   Genes: A1SY_RS09140 or WP_000844230.1

8. 3-Ketolactose galactohydrolase
   3-Ketolactose + H2O <=> 3-Keto-beta-D-galactose + beta D-glucose  (cytosol)
   Genes: A1SY_RS17895 or WP_000177874.1

9. b-galactosidase, EC 3.2.1.23
   H2O + Lactose => D-Galactose + D-glucose  (cytosol)
   Genes: (WP_000177874.1 or A1SY_RS17895) or (A1SY_RS17895 or WP_000177874.1)

10. Galactokinase, EC 2.7.1.6
   ATP + D-Galactose => ADP + D-galactopyranose 1-phosphate + H+  (cytosol)
   Genes: WP_000053414.1 or A1SY_RS16225

11. Galactose-1-Phosphate Uridylyltransferase, EC 2.7.7.10, 2.7.7.64
   D-galactopyranose 1-phosphate + H+ + UTP <=> Diphosphate + UDP-D-galactose(2-)  (cytosol)
   Genes: A1SY_RS16220 or WP_000191503.1

12. UDPglucose 4-Epimerase, EC 5.1.3.2
   UDPglucose <=> UDP-D-galactose(2-)  (cytosol)
   Genes: A1SY_RS09400 or WP_001265443.1 or A1SY_RS16215

13. UDPglucose-Hexose-1-Phosphate Uridylyltransferase, EC 2.7.7.12
   D-galactopyranose 1-phosphate + UDPglucose <=> D-Glucose 1-phosphate + UDP-D-galactose(2-)  (cytosol)

14. UTP-Glucose-1-Phosphate Uridylyltransferase, EC 2.7.7.9
   D-Glucose 1-phosphate + H+ + UTP <=> Diphosphate + UDPglucose  (cytosol)
   Genes: A1SY_RS09370 or A1SY_RS13175 or WP_000183060.1 or WP_000718995.1

15. 1,4-Lactone hydroxyacylhydrolase
   1,4-Lactone + H2O <=> 4-Hydroxyacid + H+  (cytosol)
   Genes: WP_000635528.1

Subsystem: Galactose metabolism